Primary amine metabolism in Escherichia coli KTE215
Subsystem of AGORA2 Escherichia coli KTE215, a genome-scale metabolic model of Escherichia coli KTE215, version 2.01. It holds 4 reactions and 7 genes.

reaction | equation | compartment | EC | gene rule | PMID
MOGMAH: N-Methyl-2-oxoglutaramate methylamidohydrolase | H2O + N-Methyl-2-oxoglutaramate <=> 2-Oxoglutarate + methylammonium | cytosol | - | WP_001297937.1 or WP_001350194.1 or A175_RS02720 | -
OPMNHL: Octopamine hydro-lyase (deaminating) | p-Hydroxyphenylethanolamine <=> (4-hydroxyphenyl)acetaldehyde + Ammonium | cytosol | - | WP_001313999.1 or A175_RS11010 | -
FTMAORi: NADH:trimethylamine-N-oxide oxidoreductase, irreversible | FAD + H2O + trimethylamine => FADH2 + H+ + Trimethylamine N-oxide | cytosol | - | A175_RS17775 or A175_RS13250 | -
NTMAORi: NADH:trimethylamine-N-oxide oxidorductase, irreversible | 2 H+ + NADH + Trimethylamine N-oxide => H2O + NAD+ + trimethylamine | cytosol | - | A175_RS17775 or A175_RS13250 | -